Glycine, serine and threonine metabolism in Thermaerobacter marianensis (strain ATCC 700841 / DSM 12885 / JCM 10246 / 7p75a)
Subsystem of Path2Models BMID000000140967, a genome-scale metabolic model of Thermaerobacter marianensis (strain ATCC 700841 / DSM 12885 / JCM 10246 / 7p75a). It holds 33 reactions and 48 genes.
The model assigns no subsystems; reactions are grouped by the KEGG pathway of their KEGG reaction, so a group may be only a fragment of its pathway. Arrows are two-way because the pipeline did not curate directions.

reaction | equation | compartment | EC | gene rule | PMID
MNXR861_i: ATP:L-aspartate 4-phosphotransferase | ATP + L-aspartate(1-) <=> 4-phosphonato-L-aspartic acid(2-) + ADP | intracellular | 2.7.2.4 | Tmar_0384 or Tmar_1035 or MetaCyc_GHKT_411_MONOMER or MetaCyc_GHKT_1071_MONOMER | -
MNXR832_i: L-Aspartate-4-semialdehyde:NADP+ oxidoreductase (phosphorylating) | H(+) + 4-phosphonato-L-aspartic acid(2-) + NADPH <=> L-aspartate 4-semialdehyde + NADP(+) + phosphate | intracellular | 1.2.1.11 | Tmar_1034 or MetaCyc_GHKT_1070_MONOMER | -
MNXR3044_i: L-Homoserine:NAD+ oxidoreductase | H(+) + NADH(2-) + L-aspartate 4-semialdehyde <=> L-homoserine zwitterion + NAD(+) | intracellular | 1.1.1.3 | Tmar_1285 | -
MNXR3047_i: ATP:L-homoserine O-phosphotransferase | H(+) + O-phosphonato-L-homoserine(2-) + ADP <=> ATP + L-homoserine zwitterion | intracellular | 2.7.1.39 | Tmar_1739 or MetaCyc_GHKT_1778_MONOMER | -
MNXR3045_i: L-homoserine:NADP+ oxidoreductase | H(+) + L-aspartate 4-semialdehyde + NADPH <=> L-homoserine zwitterion + NADP(+) | intracellular | 1.1.1.3 | Tmar_1285 or MetaCyc_GHKT_1324_MONOMER | -
MNXR3016_i: D-Glycerate:NADP+ 2-oxidoreductase | H(+) + 3-hydroxypyruvate + NADPH <=> D-glycerate + NADP(+) | intracellular | 1.1.1.79, 1.1.1.81, 1.1.1.92 | Tmar_0227 | -
MNXR2756_i: ATP:(R)-glycerate 3-phosphotransferase | H(+) + 3-phospho-D-glycerate + ADP <=> D-glycerate + ATP | intracellular | 2.7.1.31 | Tmar_0895 or MetaCyc_GHKT_931_MONOMER | -
MNXR2769_i: D-Glycerate:NAD+ 2-oxidoreductase | H(+) + NADH(2-) + 3-hydroxypyruvate <=> D-glycerate + NAD(+) | intracellular | 1.1.1.26, 1.1.1.29, 1.1.1.79, 1.1.1.81 | Tmar_0227 | -
MNXR4184_i: 3-Phospho-D-glycerate:NAD+ 2-oxidoreductase | H(+) + NADH(2-) + 3-phospho-hydroxypyruvate <=> 3-phospho-D-glycerate + NAD(+) | intracellular | 1.1.1.95 | Tmar_1044 or MetaCyc_GHKT_547_MONOMER | -
MNXR4195_i: 2-Phospho-D-glycerate 2,3-phosphomutase | 3-phospho-D-glycerate <=> 2-phospho-D-glycerate | intracellular | 5.4.2.1, 5.4.2.4 | Tmar_2073 or Tmar_2240 or MetaCyc_GHKT_1130_MONOMER or MetaCyc_GHKT_2293_MONOMER | -
MNXR2572_i: dihydrolipoylprotein:NAD+ oxidoreductase | H(+) + NADH(2-) + lipoylprotein <=> dihydrolipoylprotein + NAD(+) | intracellular | 1.8.1.4 | Tmar_1670 | -
MNXR55550_i: S-aminomethyldihydrolipoylprotein:(6S)-tetrahydrofolate aminomethyltransferase (ammonia-forming) | NH4(+) + dihydrolipoylprotein + (6R)-5,10-methylenetetrahydrofolate <=> (6S)-5,6,7,8-tetrahydrofolate + S(8)-aminomethyldihydrolipoylprotein | intracellular | 2.1.2.10 | Tmar_1192 or Tmar_0757 | -
MNXR55549_i: glycine:lipoylprotein oxidoreductase (decarboxylating and acceptor-aminomethylating) | CO(2) + S(8)-aminomethyldihydrolipoylprotein <=> glycine + lipoylprotein | intracellular | 1.4.4.2 | Tmar_1189 or Tmar_1190 | -
MNXR5056_i: L-Allothreonine acetaldehyde-lyase | glycine + acetaldehyde <=> L-allothreonine zwitterion | intracellular | 4.1.2.48, 4.1.2.49, 4.1.2.5 | Tmar_1237 | -
MNXR4772_i: sarcosine:oxygen oxidoreductase (demethylating) | H2O + sarcosine + dioxygen <=> hydrogen peroxide + glycine + formaldehyde | intracellular | 1.5.3.1 | Tmar_0598 or Tmar_1572 or MetaCyc_GHKT_628_MONOMER | -
MNXR59169_i: sarcosine:electron-transfer flavoprotein oxidoreductase (demethylating) | H2O + Electron-transferring flavoprotein + sarcosine <=> a reduced electron-transfer flavoprotein + glycine + formaldehyde | intracellular | 1.5.8.3 | Tmar_0598 or Tmar_1572 | -
MNXR2619_i: 5,10-Methylenetetrahydrofolate:glycine hydroxymethyltransferase | (6R)-5,10-methylenetetrahydrofolate + H2O + glycine <=> L-serine + (6S)-5,6,7,8-tetrahydrofolate | intracellular | 2.1.2.1 | Tmar_0757 or Tmar_1192 or MetaCyc_GHKT_787_MONOMER | -
MNXR4812_i: L-serine ammonia-lyase | NH4(+) + pyruvate <=> L-serine | intracellular | 4.2.1.13, 4.3.1.15, 4.3.1.17, 4.3.1.19 | Tmar_0092 or Tmar_0680 or MetaCyc_GHKT_710_MONOMER | -
MNXR5139_i: L-serine hydro-lyase [adding 1-C-(indol-3-yl)glycerol 3-phosphate; L-tryptophan and glyceraldehyde-3-phosphate-forming] | H2O + D-glyceraldehyde 3-phosphate + L-tryptophan zwitterion <=> L-serine + (1S,2R)-1-C-(indol-3-yl)glycerol 3-phosphate(2-) | intracellular | 4.2.1.20 | Tmar_1450 or Tmar_1451 or MetaCyc_GHKT_1489_MONOMER or MetaCyc_GHKT_1490_MONOMER | -
MNXR5465_i: L-Serine:glyoxylate aminotransferase | L-serine + glyoxylate <=> glycine + 3-hydroxypyruvate | intracellular | 2.6.1.45 | Tmar_0757 | -
MNXR5055_i: L-threonine acetaldehyde-lyase (glycine-forming) | glycine + acetaldehyde <=> L-threonine zwitterion | intracellular | 4.1.2.48, 4.1.2.5 | Tmar_1237 or MetaCyc_GHKT_1274_MONOMER | -
MNXR5058_i: L-threonine ammonia-lyase (2-oxobutanoate-forming) | NH4(+) + 2-oxobutanoate <=> L-threonine zwitterion | intracellular | 4.3.1.19 | Tmar_0092 or Tmar_0680 or MetaCyc_GHKT_109_MONOMER | -
MNXR5064_i: O-phospho-L-homoserine phosphate-lyase (adding water;L-threonine-forming) | O-phosphonato-L-homoserine(2-) + H2O <=> L-threonine zwitterion + phosphate | intracellular | 4.2.3.1, 4.2.99.2 | Tmar_1741 or Tmar_1985 or MetaCyc_GHKT_1780_MONOMER | -
MNXR5057_i: L-threonine:NAD+ oxidoreductase | 2 H(+) + NADH(2-) + L-2-amino-3-oxobutanoate <=> L-threonine zwitterion + NAD(+) | intracellular | 1.1.1.103 | MetaCyc_GHKT_1554_MONOMER | -
MNXR1151_i: R08557 | H(+) + NADH(2-) + betaine aldehyde <=> NAD(+) + choline | intracellular | 1.1.1.-, 1.1.1.1, 1.1.99.1 | - | -
MNXR946_i: p-cumic alcohol:NAD+ oxidoreductase | H2O + betaine aldehyde + NAD(+) <=> 2 H(+) + NADH(2-) + betaine | intracellular | 1.2.1.3, 1.2.1.8 | MetaCyc_GHKT_1822_MONOMER | -
MNXR949_i: Trimethylaminoacetate:L-homosysteine S-methyltransferase | homocysteine zwitterion + betaine <=> N,N-dimethylglycine zwitterion + L-methionine zwitterion | intracellular | 2.1.1.5 | Tmar_1626 or Tmar_1628 | -
MNXR2774_i: glycine:oxygen oxidoreductase (deaminating) | H2O + glycine + dioxygen <=> NH4(+) + hydrogen peroxide + glyoxylate | intracellular | 1.4.3.19, 1.4.3.3 | MetaCyc_GHKT_1896_MONOMER | -
MNXR314_i: aminoacetone:oxygen oxidoreductase(deaminating) | NH4(+) + hydrogen peroxide + methylglyoxal <=> ammonioacetone + H2O + dioxygen | intracellular | 1.4.3.21, 1.4.3.4 | - | -
MNXR4896_i: L-Serine:pyruvate aminotransferase | pyruvate + L-serine <=> L-alanine zwitterion + 3-hydroxypyruvate | intracellular | 2.6.1.51 | MetaCyc_GHKT_751_MONOMER | -
MNXR4486_i: O-phospho-L-serine phosphohydrolase | H2O + O-phospho-L-serine <=> L-serine + phosphate | intracellular | 3.1.3.2, 3.1.3.26, 3.1.3.3, 3.1.3.8 | - | -
MNXR7024_i: Creatine amidinohydrolase | H2O + creatine zwitterion <=> urea + sarcosine | intracellular | 3.5.3.3 | MetaCyc_GHKT_1224_MONOMER | -
MNXR32268_i: 3-Phosphoserine:2-oxoglutarate aminotransferase | 2-oxoglutarate + O-phospho-L-serine <=> 3-phospho-hydroxypyruvate + L-glutamate | intracellular | 2.6.1.52 | - | -